MetaCyc:L-ornithine biosynthesis I in Arabidopsis thaliana
Subsystem of Model Exported from COBRA Toolbox (emilpaulitz/PCM), a genome-scale metabolic model of Arabidopsis thaliana. It holds 13 reactions and 6 genes.

- [FA0705] CoA 2:0 [Acetyl coenzyme A] + Glutamate + H+, proton + 23.9241 prot_Q84JF4 → N-Acetyl-L-glutamate + CoA in the chloroplast. acetyl-CoA:L-glutamate N-acetyltransferase (EC 2.3.1.1), encoded by NAGS1 [At2g22910].
- N-Acetyl-L-glutamate + CoA + 23.9241 prot_Q84JF4 → [FA0705] CoA 2:0 [Acetyl coenzyme A] + Glutamate + H+, proton in the chloroplast. acetyl-CoA:L-glutamate N-acetyltransferase (reversible) (EC 2.3.1.1), encoded by NAGS1 [At2g22910].
- [FA0705] CoA 2:0 [Acetyl coenzyme A] + Glutamate + H+, proton + 17.3483 prot_Q9ZUR7 → N-Acetyl-L-glutamate + CoA in the chloroplast. acetyl-CoA:L-glutamate N-acetyltransferase (EC 2.3.1.1), encoded by AT2G37500 [At2g37500].
- N-Acetyl-L-glutamate + CoA + 17.3483 prot_Q9ZUR7 → [FA0705] CoA 2:0 [Acetyl coenzyme A] + Glutamate + H+, proton in the chloroplast. acetyl-CoA:L-glutamate N-acetyltransferase (reversible) (EC 2.3.1.1), encoded by AT2G37500 [At2g37500].
- [FA0705] CoA 2:0 [Acetyl coenzyme A] + Glutamate + H+, proton + 24.0011 prot_B5X4Z4 → N-Acetyl-L-glutamate + CoA in the chloroplast. acetyl-CoA:L-glutamate N-acetyltransferase (EC 2.3.1.1), encoded by NAGS2 [At4g37670].
- N-Acetyl-L-glutamate + CoA + 24.0011 prot_B5X4Z4 → [FA0705] CoA 2:0 [Acetyl coenzyme A] + Glutamate + H+, proton in the chloroplast. acetyl-CoA:L-glutamate N-acetyltransferase (reversible) (EC 2.3.1.1), encoded by NAGS2 [At4g37670].
- Glutamate + N-Acetyl-L-glutamate 5-semialdehyde + 8.75036 prot_Q9M8M7 → alpha-Ketoglutarate, 2-Oxoglutarate + H+, proton + N-Acetylornithine in the chloroplast. N2-Acetyl-L-ornithine:2-oxoglutarate aminotransferase (reversible) (EC 2.6.1.11), encoded by WIN1 [At1g80600].
- alpha-Ketoglutarate, 2-Oxoglutarate + H+, proton + N-Acetylornithine + 8.75036 prot_Q9M8M7 → Glutamate + N-Acetyl-L-glutamate 5-semialdehyde in the chloroplast. N2-Acetyl-L-ornithine:2-oxoglutarate aminotransferase (EC 2.6.1.11), encoded by WIN1 [At1g80600].
- NADP+ + Orthophosphate + H+, proton + N-Acetyl-L-glutamate 5-semialdehyde + 8.29977 prot_Q93Z70 → NADPH + N-Acetyl-L-glutamate 5-phosphate in the chloroplast. N-acetyl-L-glutamate-5-semialdehyde:NADP+ 5-oxidoreductase (phosphrylating) (EC 1.2.1.38), encoded by AT2G19940 [At2g19940].
- Adenosine 5-diphosphate + N-Acetyl-L-glutamate 5-phosphate + 0.0542148 prot_Q9SCL7 → Adenosine 5-triphosphate + H+, proton + N-Acetyl-L-glutamate in the chloroplast. ATP:N-acetyl-L-glutamate 5-phosphotransferase (reversible) (EC 2.7.2.8), encoded by NAGK [At3g57560].
- Adenosine 5-triphosphate + H+, proton + N-Acetyl-L-glutamate + 0.0542148 prot_Q9SCL7 → Adenosine 5-diphosphate + N-Acetyl-L-glutamate 5-phosphate in the chloroplast. ATP:N-acetyl-L-glutamate 5-phosphotransferase (EC 2.7.2.8), encoded by NAGK [At3g57560].
- NADPH + N-Acetyl-L-glutamate 5-phosphate + 8.29977 prot_Q93Z70 → NADP+ + Orthophosphate + H+, proton + N-Acetyl-L-glutamate 5-semialdehyde in the chloroplast. N-acetyl-L-glutamate-5-semialdehyde:NADP+ 5-oxidoreductase (phosphrylating) (reversible) (EC 1.2.1.38), encoded by AT2G19940 [At2g19940].
- H2O, water + N-Acetylornithine + 0.306794 prot_standard → Acetate + L-Ornithine + H+, proton in the chloroplast. N2-acetyl-L-ornithine amidohydrolase (EC 3.5.1.14, 3.5.1.16), no gene assigned. Evidence and GPR from Uniprot or BRENDA

Genes: NAGS1, AT2G37500, NAGS2, WIN1, NAGK, AT2G19940